One subsystem of AGORA2 Leuconostoc pseudomesenteroides 4882, a genome-scale metabolic model of Leuconostoc pseudomesenteroides 4882, version 2.01: 5 reactions and 5 genes.
Reactions are grouped by the subsystem they have in other AGORA2 strains.

reaction | equation | compartment | EC | gene rule | PMID
Hydroxymethylglutaryl CoA synthase | CoA + H+ + Hydroxymethylglutaryl-CoA <-> Acetoacetyl-CoA + Acetyl-CoA + H2O | cytoplasm | 2.3.3.10 | Q5C_RS04105 | -
Mevalonate Kinase (ATP) Cytosol | ATP + (R)-mevalonate -> (R)-5-phosphonatomevalonate(3-) + ADP + H+ | cytoplasm | - | Q5C_RS05485 | -
Phosphomevalonate Kinase, Cytosol | (R)-5-phosphonatomevalonate(3-) + ATP -> (R)-5-Diphosphomevalonate + ADP | cytoplasm | - | Q5C_RS05495 | -
Diphosphomevalonate Decarboxylase, Cytosol | (R)-5-Diphosphomevalonate + ATP -> ADP + CO2 + Isopentenyl diphosphate + phosphate | cytoplasm | - | Q5C_RS05490 | -
Isopentenyl-Diphosphate D-Isomerase | Isopentenyl diphosphate <-> Dimethylallyl diphosphate | cytoplasm | 5.3.3.2 | Q5C_RS05500 | -

Subsystem: Squalene and cholesterol synthesis